MetaCyc:methylerythritol phosphate pathway II in Arabidopsis thaliana
Subsystem of Model Exported from COBRA Toolbox (emilpaulitz/PCM), a genome-scale metabolic model of Arabidopsis thaliana. It holds 9 reactions and 22 genes.

1. 1-deoxy-D-xylulose-5-phosphate_isomeroreductase, EC 1.1.1.267
   Nicotinamide adenine dinucleotide phosphate + 2-C-Methyl-D-erythritol_4-phosphate ⇌ Nicotinamide adenine dinucleotide phosphate - reduced + H+, proton + 1-Deoxy-D-xylulose_5-phosphate  (chloroplast)
   Genes: LOC110879810 or LOC110941574
   Rhea 13717, 13718; KEGG R05688; MetaNetX MNXR153413

2. isopentenyl-diphosphate:ferredoxin oxidoreductase, EC 1.17.7.4
   2 H+, proton + 2 Reduced ferredoxin + [PR0101] 1-Hydroxy-2-methyl-2-butenyl_4-diphosphate → H2O, water + [PR0101] Isopentenyl_diphosphate + 2 Oxidized ferredoxin  (chloroplast)
   Genes: LOC110872284 or LOC110904982 or LOC110916217 or LOC110916573
   KEGG R05884; MetaNetX MNXR109914

3. isopentenyl-diphosphate Delta3-Delta2-isomerase, EC 5.3.3.2
   [PR0101] Isopentenyl_diphosphate ⇌ Dimethylallyl_diphosphate  (chloroplast)
   Genes: LOC110878570 or lcl_NC_035441.2_prot_XP_021982603.1_2453 or lcl_NC_035446.2_prot_XP_022033582.1_614
   Rhea 23284, 23285; KEGG R01123; MetaNetX MNXR100796

4. dimethylallyl diphosphate:ferredoxin oxidoreductase, EC 1.17.7.4
   2 H+, proton + 2 Reduced ferredoxin + [PR0101] 1-Hydroxy-2-methyl-2-butenyl_4-diphosphate → H2O, water + 2 Oxidized ferredoxin + Dimethylallyl_diphosphate  (chloroplast)
   Genes: LOC110872284 or LOC110904982 or LOC110916217 or LOC110916573
   KEGG R08210; MetaNetX MNXR111778

5. 1-deoxy-D-xylulose-5-phosphate_synthase, EC 2.2.1.7
   Pyruvate + H+, proton + Glyceraldehyde 3-phosphate → CO2, carbon dioxide + 1-Deoxy-D-xylulose_5-phosphate  (chloroplast)
   Genes: LOC110915577 or LOC110916735 or LOC110929958 or lcl_NC_035435.2_prot_XP_022028849.1_3296
   Rhea 12605, 12606; KEGG R05636; MetaNetX MNXR153417

6. 2-C-methyl-D-erythritol 4-phosphate cytidylyltransferase, EC 2.7.7.60
   Cytidine triphosphate + H+, proton + 2-C-Methyl-D-erythritol_4-phosphate ⇌ Diphosphate, Pyrophosphate + 4-Cytidine_5-diphospho-2-C-methyl-D-erythritol  (chloroplast)
   Genes: LOC110877935 or lcl_NC_035435.2_prot_XP_021981854.1_1307
   Rhea 13429, 13430; KEGG R05633; MetaNetX MNXR153215

7. CDP-ME_kinase, EC 2.7.1.148
   Adenosine 5-triphosphate + 4-Cytidine_5-diphospho-2-C-methyl-D-erythritol → Adenosine 5-diphosphate + H+, proton + 2-Phospho-4-cytidine_5-diphospho-2-C-methyl-D-erythritol  (chloroplast)
   Genes: LOC110868104 or LOC110908424
   Rhea 18437, 18438; KEGG R05634; MetaNetX MNXR153163

8. (E)-4-hydroxy-3-methylbut-2-enyl-diphosphate synthase, EC 1.17.7.1
   H+, proton + 2 Reduced ferredoxin + 2-C-Methyl-D-erythritol 2 4-cyclodiphosphate → H2O, water + 2 Oxidized ferredoxin + [PR0101] 1-Hydroxy-2-methyl-2-butenyl_4-diphosphate  (chloroplast)
   Genes: lcl_NC_035439.2_prot_XP_021973422.1_2525 or lcl_NC_035439.2_prot_XP_035831158.1_2526 or lcl_NC_035446.2_prot_XP_022005842.1_3279
   KEGG R08689; MetaNetX MNXR196167

9. 2-Phospho-4-(cytidine 5'-diphospho)-2-C-methyl-D-erythritol CMP-lyase (cyclizing), EC 4.6.1.12
   2-Phospho-4-cytidine_5-diphospho-2-C-methyl-D-erythritol → Cytidine 5-monophosphate + 2-C-Methyl-D-erythritol 2 4-cyclodiphosphate  (chloroplast)
   Genes: LOC110930441 or lcl_NC_035435.2_prot_XP_022029436.1_4019
   Rhea 23864, 23865; KEGG R05637; MetaNetX MNXR188381

Genes: LOC110878570, lcl_NC_035441.2_prot_XP_021982603.1_2453, lcl_NC_035446.2_prot_XP_022033582.1_614, LOC110930441, lcl_NC_035435.2_prot_XP_022029436.1_4019, LOC110872284, LOC110904982, LOC110916217, LOC110916573, LOC110915577, LOC110916735, LOC110929958, lcl_NC_035435.2_prot_XP_022028849.1_3296, LOC110879810, LOC110941574, LOC110877935, lcl_NC_035435.2_prot_XP_021981854.1_1307, LOC110868104, LOC110908424, lcl_NC_035439.2_prot_XP_021973422.1_2525, lcl_NC_035439.2_prot_XP_035831158.1_2526, lcl_NC_035446.2_prot_XP_022005842.1_3279